Listeria grayi DSM 20601 (opencobra/cobratoolbox): Nucleotide interconversion
Organism: Listeria grayi DSM 20601
64 reactions and 29 genes.

1. 2,3-Cyclic UMP 3-nucleotidohydrolase
   2,3-cyclic UMP(1-) + Water → 3-UMP(2-) + proton  (cytosol)
   Genes: 525367.9.peg.595

2. 2,3-Cyclic CMP 3-nucleotidohydrolase
   2,3-Cyclic CMP + Water → 3-cmp + proton  (cytosol)
   Genes: 525367.9.peg.595

3. 2,3-Cyclic AMP 3-nucleotidohydrolase
   2,3-Cyclic AMP + Water → 3-AMP(2-) + proton  (cytosol)
   Genes: 525367.9.peg.595

4. 2,3-Cyclic GMP 3-nucleotidohydrolase
   2,3-Cyclic GMP + Water → 3-GMP + proton  (cytosol)
   Genes: 525367.9.peg.595

5. Adenylate Kinase, EC 2.7.4.3
   AMP + ATP ⇌ 2 ADP  (cytosol)
   Genes: 525367.9.peg.1807

6. Adentylate Kinase (GTP), EC 2.7.4.10, 2.7.4.4
   AMP + GTP ⇌ ADP + GDP  (cytosol)
   Genes: 525367.9.peg.1807

7. Adenylate Cyclase, EC 4.6.1.1
   ATP → 3,5-cyclic AMP(1-) + Diphosphate  (cytosol)
   Genes: 525367.9.peg.976

8. ADPribose Diphosphatase, EC 3.6.1.13
   ADPribose + Water → AMP + 2 proton + alpha-D-Ribose 5-phosphate  (cytosol)
   Genes: 525367.9.peg.1465 or 525367.9.peg.1683

9. Adenylosuccinate Synthase, EC 6.3.4.4
   L-aspartate(1-) + GTP + IMP → N6-(1,2-Dicarboxyethyl)-AMP + GDP + 2 proton + hydrogenphosphate  (cytosol)
   Genes: 525367.9.peg.1976

10. 3, 5-Bisphosphate Nucleotidase, EC 3.1.3.7, 3.1.3.97
   Water + adenosine 3,5-bismonophosphate(4-) → AMP + hydrogenphosphate  (cytosol)

11. ATPcytidine 5-Phosphotransferase, EC 2.7.1.213, 2.7.1.48
   ATP + Cytidine → ADP + CMP + proton  (cytosol)
   Genes: 525367.9.peg.404

12. cytidine kinase (GTP), EC 2.7.1.213, 2.7.1.48
   Cytidine + GTP → CMP + GDP + proton  (cytosol)
   Genes: 525367.9.peg.404

13. Cytidylate Kinase (CMP), EC 2.7.4.14, 2.7.4.25
   ATP + CMP ⇌ ADP + CDP  (cytosol)
   Genes: 525367.9.peg.1705

14. adenylate kinase (CTP)
   AMP + CTP ⇌ ADP + CDP  (cytosol)
   Genes: 525367.9.peg.1807

15. Nucleoside-Diphosphate Kinase (ATP:CDP), EC 2.7.4.6
   ATP + CDP ⇌ ADP + CTP  (cytosol)
   Genes: 525367.9.peg.1715

16. ribonucleoside-triphosphate reductase (CTP), EC 1.17.4.2
   CTP + Reduced thioredoxin → dCTP + Water + Oxidized thioredoxin  (cytosol)
   Genes: 525367.9.peg.1181

17. adenylate kinase (dCTP)
   AMP + dCTP ⇌ ADP + dCDP  (cytosol)
   Genes: 525367.9.peg.1807

18. Cytidylate Kinase (dCMP), EC 2.7.4.13, 2.7.4.14, 2.7.4.25
   ATP + dCMP ⇌ ADP + dCDP  (cytosol)
   Genes: 525367.9.peg.1705

19. Nucleoside-Diphosphate Kinase (ATP:dCDP), EC 2.7.4.6
   ATP + dCDP ⇌ ADP + dCTP  (cytosol)
   Genes: 525367.9.peg.1715

20. Ribonucleoside-Diphosphate Reductase (CDP), EC 1.17.4.1
   CDP + Reduced thioredoxin → dCDP + Water + Oxidized thioredoxin  (cytosol)
   Genes: 525367.9.peg.739 and 525367.9.peg.740

21. Deoxyadenosine Kinase, EC 2.7.1.145, 2.7.1.74, 2.7.1.76
   ATP + 2-deoxyadenosine → ADP + dAMP(2-) + proton  (cytosol)
   Genes: 525367.9.peg.2408

22. ATP:AMP Phosphotransferase Ec:2.7.4.11
   ATP + dAMP(2-) ⇌ ADP + dADP  (cytosol)
   Genes: 525367.9.peg.1807

23. adenylate kinase (dATP)
   AMP + dATP ⇌ ADP + dADP  (cytosol)
   Genes: 525367.9.peg.1807

24. guanylate kinase (GMPdATP), EC 2.7.4.8
   dATP + GMP ⇌ dADP + GDP  (cytosol)
   Genes: 525367.9.peg.1071

25. Nucleoside-Diphosphate Kinase (ATP:dADP), EC 2.7.4.6
   ATP + dADP ⇌ ADP + dATP  (cytosol)
   Genes: 525367.9.peg.1715

26. Deoxyuridine Kinase (ATP:Deoxyuridine), EC 2.7.1.145, 2.7.1.21
   ATP + Deoxyuridine → ADP + dUMP + proton  (cytosol)
   Genes: 525367.9.peg.2177

27. Thymidylate Synthase, EC 2.1.1.45
   dUMP + 5,10-Methylenetetrahydrofolate → 7,8-Dihydrofolate + dTMP  (cytosol)
   Genes: 525367.9.peg.1772

28. DTMP Kinase, EC 2.7.4.12, 2.7.4.13, 2.7.4.9
   ATP + dTMP → ADP + dTDP  (cytosol)
   Genes: 525367.9.peg.1862

29. adenylate kinase (dTTP)
   AMP + dTTP ⇌ ADP + dTDP  (cytosol)
   Genes: 525367.9.peg.1807

30. Nucleoside-Diphosphate Kinase (ATP:dTDP), EC 2.7.4.6
   ATP + dTDP ⇌ ADP + dTTP  (cytosol)
   Genes: 525367.9.peg.1715

31. ATP:dUMP Phosphotransferase
   ATP + dUMP ⇌ ADP + dUDP  (cytosol)
   Genes: 525367.9.peg.590

32. adenylate kinase (dUTP)
   AMP + dUTP ⇌ ADP + dUDP  (cytosol)
   Genes: 525367.9.peg.1807

33. Nucleoside-Diphosphate Kinase (ATP:dUDP), EC 2.7.4.6
   ATP + dUDP ⇌ ADP + dUTP  (cytosol)
   Genes: 525367.9.peg.1715

34. Deoxyuridine Phosphorylase, EC 2.4.2.1, 2.4.2.2, 2.4.2.3
   Deoxyuridine + hydrogenphosphate ⇌ 2-Deoxy-D-ribose 1-phosphate + uracil  (cytosol)
   Genes: 525367.9.peg.1039 or 525367.9.peg.1424 or 525367.9.peg.1691

35. Guanosine ribohydrolase, EC 3.2.2.1, 3.2.2.8
   Guanosine + Water → Guanine + D-ribose  (cytosol)
   Genes: 525367.9.peg.35

36. IMP Dehydrogenase, EC 1.1.1.205
   Water + IMP + Nicotinamide adenine dinucleotide → proton + Nicotinamide adenine dinucleotide - reduced + Xanthosine 5-phosphate  (cytosol)
   Genes: 525367.9.peg.1906 or 525367.9.peg.2010

37. GMP Synthase, EC 6.3.5.2
   ATP + L-glutamine + Water + Xanthosine 5-phosphate → AMP + L-glutamate(1-) + GMP + 2 proton + Diphosphate  (cytosol)
   Genes: 525367.9.peg.97

38. Guanylate Kinase (GMP:ATP), EC 2.7.4.8
   ATP + GMP ⇌ ADP + GDP  (cytosol)
   Genes: 525367.9.peg.1071

39. Inosine hydrolase, EC 3.2.2.1, 3.2.2.2, 3.2.2.8
   Water + Inosine → Hypoxanthine + D-ribose  (cytosol)
   Genes: 525367.9.peg.35

40. Nucleoside-Diphosphate Kinase (ATP:GDP), EC 2.7.4.6
   ATP + GDP ⇌ ADP + GTP  (cytosol)
   Genes: 525367.9.peg.1715

41. Nucleoside-Diphosphate Kinase (ATP:UDP), EC 2.7.4.6
   ATP + UDP ⇌ ADP + UTP  (cytosol)
   Genes: 525367.9.peg.1715

42. CTP Synthase (NH3), EC 6.3.4.2
   ATP + Ammonium + UTP → ADP + CTP + 2 proton + hydrogenphosphate  (cytosol)
   Genes: 525367.9.peg.2158

43. UTPcytidine 5-phosphotransferase
   Cytidine + UTP → CMP + proton + UDP  (cytosol)
   Genes: 525367.9.peg.404

44. ribonucleoside-triphosphate reductase (UTP), EC 1.17.4.2
   Reduced thioredoxin + UTP → dUTP + Water + Oxidized thioredoxin  (cytosol)
   Genes: 525367.9.peg.1181

45. Uridine triphosphate:AMP phosphotransferase
   AMP + UTP ⇌ ADP + UDP  (cytosol)
   Genes: 525367.9.peg.1807

46. Purine-Nucleoside Phosphorylase (Adenosine), EC 2.4.2.1
   Adenosine + hydrogenphosphate ⇌ Adenine + alpha-D-Ribose 1-phosphate  (cytosol)
   Genes: 525367.9.peg.1039 or 525367.9.peg.1691

47. adenine deaminase, EC 3.5.4.2
   Adenine + Water + proton → Hypoxanthine + Ammonium  (cytosol)
   Genes: 525367.9.peg.2446

48. Purine-Nucleoside Phosphorylase (Xanthosine), EC 2.4.2.-, 2.4.2.1
   hydrogenphosphate + xanthosine ⇌ alpha-D-Ribose 1-phosphate + Xanthine  (cytosol)
   Genes: 525367.9.peg.1039 or 525367.9.peg.1691

49. Ribonucleoside-Diphosphate Reductase (ADP), EC 1.17.4.1
   ADP + Reduced thioredoxin → dADP + Water + Oxidized thioredoxin  (cytosol)
   Genes: 525367.9.peg.739 and 525367.9.peg.740

50. Ribonucleoside-Diphosphate Reductase (GDP), EC 1.17.4.1
   GDP + Reduced thioredoxin → dGDP + Water + Oxidized thioredoxin  (cytosol)
   Genes: 525367.9.peg.739 and 525367.9.peg.740

51. adenylate kinase (dGTP)
   AMP + dGTP ⇌ ADP + dGDP  (cytosol)
   Genes: 525367.9.peg.1807

52. Deoxyguanylate Kinase (dGMP:ATP), EC 2.7.4.12, 2.7.4.13, 2.7.4.8
   ATP + dGMP ⇌ ADP + dGDP  (cytosol)
   Genes: 525367.9.peg.1071

53. Nucleoside-Diphosphate Kinase (ATP:dGDP), EC 2.7.4.6
   ATP + dGDP ⇌ ADP + dGTP  (cytosol)
   Genes: 525367.9.peg.1715

54. Nucleoside triphosphate tripolyhydrolase, EC 3.1.5.1
   dGTP + Water → Deoxyguanosine + triphosphate(5-)  (cytosol)
   Genes: 525367.9.peg.1847 or 525367.9.peg.2152

55. ATP:Deoxyguanosine 5-Phosphotransferase
   ATP + Deoxyguanosine → ADP + dGMP + proton  (cytosol)
   Genes: 525367.9.peg.2408

56. adenylate kinase (Inorganic triphosphate), EC 2.7.4.3
   AMP + triphosphate(5-) ⇌ ADP + Diphosphate  (cytosol)
   Genes: 525367.9.peg.1807

57. Ribonucleoside-Diphosphate Reductase (UDP), EC 1.17.4.1
   Reduced thioredoxin + UDP → dUDP + Water + Oxidized thioredoxin  (cytosol)
   Genes: 525367.9.peg.739 and 525367.9.peg.740

58. ribonucleoside-triphosphate reductase (ATP), EC 1.17.4.2
   ATP + Reduced thioredoxin → dATP + Water + Oxidized thioredoxin  (cytosol)
   Genes: 525367.9.peg.1181

59. ribonucleoside-triphosphate reductase (GTP), EC 1.17.4.2
   GTP + Reduced thioredoxin → dGTP + Water + Oxidized thioredoxin  (cytosol)
   Genes: 525367.9.peg.1181

60. Thymidine Kinase (ATP:Thymidine), EC 2.7.1.145, 2.7.1.21
   ATP + Thymidine → ADP + dTMP + proton  (cytosol)
   Genes: 525367.9.peg.2177

61. UMP Kinase, EC 2.7.4.14, 2.7.4.22, 2.7.4.4
   ATP + UMP ⇌ ADP + UDP  (cytosol)
   Genes: 525367.9.peg.590

62. Xanthosine hydrolase, EC 3.2.2.1
   Water + xanthosine → D-ribose + Xanthine  (cytosol)
   Genes: 525367.9.peg.35

63. ITPcytidine 5-phosphotransferase
   Cytidine + ITP(3-) → CMP + proton + IDP(3-)  (cytosol)
   Genes: 525367.9.peg.1705

64. Nucleoside-Diphosphate Kinase (ATP:IDP), EC 2.7.4.6
   ATP + IDP(3-) ⇌ ADP + ITP(3-)  (cytosol)
   Genes: 525367.9.peg.1715